Pathway: Microbial metabolism in diverse environments - Paenibacillus sp. S25
KEGG pathway pasb01120
Organism: Paenibacillus sp. S25 (Prokaryotes > Bacteria > Bacilli > Paenibacillus)
Genes are placed on KEGG's reference pathway by orthology. The organism may not use every step.
Only part of this genome's gene assignments is listed here.
Class: Pathway map

Reactions:
  Acetyl-CoA <=> Malonyl-CoA. ATP + Acetyl-CoA + HCO3- <=> ADP + Orthophosphate + Malonyl-CoA (R00742, EC 6.4.1.2). Catalysed by acetyl-CoA carboxylase, biotin carboxylase subunit: accC (KAI37_03219).
  Fumarate <=> (S)-Malate. (S)-Malate <=> Fumarate + H2O (R01082, EC 4.2.1.2). Catalysed by fumarate hydratase, class II: fumC (KAI37_02632).
  Catechol <=> 2-Hydroxymuconate semialdehyde. Catechol + Oxygen <=> 2-Hydroxymuconate semialdehyde (R00816, EC 1.13.11.2). Catalysed by catechol 2,3-dioxygenase: catE (KAI37_02626).
  Acetaldehyde <=> Acetyl-CoA. Acetaldehyde + CoA + NAD+ <=> Acetyl-CoA + NADH + H+ (R00228, EC 1.2.1.10). Catalysed by acetaldehyde dehydrogenase / alcohol dehydrogenase: adhE (KAI37_03246).
  4-Methylcatechol <=> 2-Hydroxy-5-methyl-cis,cis-muconic semialdehyde. 4-Methylcatechol + Oxygen <=> 2-Hydroxy-5-methyl-cis,cis-muconic semialdehyde (R05295, EC 1.13.11.2). Catalysed by catechol 2,3-dioxygenase: catE.
  Succinate <=> Succinyl-CoA. ATP + Succinate + CoA <=> ADP + Orthophosphate + Succinyl-CoA (R00405, EC 6.2.1.5). Catalysed by succinyl-CoA synthetase alpha subunit: sucD (KAI37_01924); succinyl-CoA synthetase beta subunit: sucC (KAI37_01923).
  2-Oxoglutarate <=> Isocitrate. Isocitrate + NADP+ <=> 2-Oxoglutarate + CO2 + NADPH + H+ (R00267, EC 1.1.1.42). Catalysed by isocitrate dehydrogenase: icd (KAI37_01604).
  Isocitrate <=> Oxalosuccinate. Isocitrate + NADP+ <=> Oxalosuccinate + NADPH + H+ (R01899, EC 1.1.1.42). Catalysed by isocitrate dehydrogenase: icd.
  Oxalosuccinate <=> 2-Oxoglutarate. Oxalosuccinate <=> 2-Oxoglutarate + CO2 (R00268, EC 1.1.1.42). Catalysed by isocitrate dehydrogenase: icd.
  3-Phospho-D-glycerate <=> 3-Phospho-D-glyceroyl phosphate. ATP + 3-Phospho-D-glycerate <=> ADP + 3-Phospho-D-glyceroyl phosphate (R01512, EC 2.7.2.3). Catalysed by phosphoglycerate kinase: pgk (KAI37_00194).
  3-Phospho-D-glyceroyl phosphate <=> D-Glyceraldehyde 3-phosphate. D-Glyceraldehyde 3-phosphate + Orthophosphate + NAD+ <=> 3-Phospho-D-glyceroyl phosphate + NADH + H+ (R01061, EC 1.2.1.12). Catalysed by glyceraldehyde 3-phosphate dehydrogenase (phosphorylating): gap (KAI37_00193).
  D-Glyceraldehyde 3-phosphate <=> Glycerone phosphate (R01015, EC 5.3.1.1). Catalysed by triosephosphate isomerase (TIM): tpiA (KAI37_00195).
  Acetyl phosphate <=> Acetyl-CoA. Acetyl-CoA + Orthophosphate <=> CoA + Acetyl phosphate (R00230, EC 2.3.1.8). Catalysed by putative phosphotransacetylase: pduL (KAI37_02018).
  Acetate <=> Acetyl-CoA. ATP + Acetate + CoA <=> AMP + Diphosphate + Acetyl-CoA (R00235, EC 6.2.1.1). Catalysed by acetyl-CoA synthetase: acsA_1 (KAI37_02429), acsA_2 (KAI37_03320).
  Ascorbate <=> L-Ascorbate 6-phosphate. Protein N(pi)-phospho-L-histidine + Ascorbate <=> Protein histidine + L-Ascorbate 6-phosphate (R07671, EC 2.7.1.194). Catalysed by ascorbate PTS system EIIC component: ulaA (KAI37_03837).
  L-Ribulose 5-phosphate <=> D-Xylulose 5-phosphate (R05850, EC 5.1.3.4). Catalysed by L-ribulose-5-phosphate 4-epimerase: araD (KAI37_05210).
  D-Ribulose 5-phosphate + Formaldehyde <=> D-arabino-Hex-3-ulose 6-phosphate (R05338, EC 4.1.2.43). Catalysed by 3-hexulose-6-phosphate synthase: hxlA (KAI37_05032).
  Pyruvate <=> Phosphoenolpyruvate. ATP + Pyruvate <=> ADP + Phosphoenolpyruvate (R00200, EC 2.7.1.40). Catalysed by pyruvate kinase: pyk_1 (KAI37_00306), pyk_2 (KAI37_01593).
  Phosphoenolpyruvate <=> 3-Phosphonopyruvate (R00661, EC 5.4.2.9). Catalysed by phosphoenolpyruvate phosphomutase: pphA (KAI37_05154).
  Pyruvate <=> Acetyl-CoA. Pyruvate + CoA + NAD+ <=> Acetyl-CoA + CO2 + NADH + H+ (R00209, EC 1.2.1.104). Catalysed by pyruvate dehydrogenase E1 component subunit beta: pdhB (KAI37_02725).
  L-Glutamate <=> L-Glutamyl-tRNA(Glu). tRNA(Glu) + L-Glutamate + ATP <=> L-Glutamyl-tRNA(Glu) + Diphosphate + AMP (R05578, EC 6.1.1.17). Catalysed by glutamyl-tRNA synthetase: gltX1 (KAI37_02070).
  L-Glutamyl-tRNA(Glu) <=> (S)-4-Amino-5-oxopentanoate. L-Glutamyl-tRNA(Glu) + NADPH + H+ <=> (S)-4-Amino-5-oxopentanoate + tRNA(Glu) + NADP+ (R04109, EC 1.2.1.70). Catalysed by glutamyl-tRNA reductase: hemA (KAI37_04041).
  D-Fructose 6-phosphate <=> D-Erythrose 4-phosphate. D-Fructose 6-phosphate + Orthophosphate <=> Acetyl phosphate + D-Erythrose 4-phosphate + H2O (R00761, EC 4.1.2.22). Catalysed by xylulose-5-phosphate/fructose-6-phosphate phosphoketolase: xpkA (KAI37_00224).
  2,3-Dihydroxytoluene <=> 2-Hydroxy-6-keto-2,4-heptadienoate. 2,3-Dihydroxytoluene + Oxygen <=> 2-Hydroxy-6-keto-2,4-heptadienoate (R04089, EC 1.13.11.2). Catalysed by catechol 2,3-dioxygenase: catE.
  Ammonia <=> L-Glutamine. ATP + L-Glutamate + Ammonia <=> ADP + Orthophosphate + L-Glutamine (R00253, EC 6.3.1.2). Catalysed by glutamine synthetase: glnA_1 (KAI37_01486), glnA_2 (KAI37_02970).
  Ethanol <=> Acetaldehyde. Ethanol + NAD+ <=> Acetaldehyde + NADH + H+ (R00754, EC 1.1.1.1). Catalysed by acetaldehyde dehydrogenase / alcohol dehydrogenase: adhE.
  alpha-D-Glucose <=> beta-D-Glucose (R01602, EC 5.1.3.3). Catalysed by aldose 1-epimerase: galM_1 (KAI37_02635).
  D-Glucose 1-phosphate <=> alpha-D-Glucose 6-phosphate (R00959, EC 5.4.2.2). Catalysed by phosphoglucomutase: pgcA (KAI37_04794).
  Butanal <=> Butanoyl-CoA. Butanal + CoA + NAD+ <=> Butanoyl-CoA + NADH + H+ (R01172, EC 1.2.1.10). Catalysed by acetaldehyde dehydrogenase / alcohol dehydrogenase: adhE.
  Pectin <=> Pectate. Pectin + n H2O <=> n Methanol + Pectate (R02362, EC 3.1.1.11). Catalysed by pectinesterase: pemA (KAI37_03430).
  Pectate <=> 4-(4-Deoxy-alpha-D-gluc-4-enuronosyl)-D-galacturonate. Pectate <=> 4-(4-Deoxy-alpha-D-gluc-4-enuronosyl)-D-galacturonate + Pectate (R02361, EC 4.2.2.2). Catalysed by pectate lyase: pel (KAI37_03848); pectate lyase C: pelA (KAI37_00891).
  2,3,4,5-Tetrahydrodipicolinate <=> (2S,4S)-4-Hydroxy-2,3,4,5-tetrahydrodipicolinate. 2,3,4,5-Tetrahydrodipicolinate + NAD+ + H2O <=> (2S,4S)-4-Hydroxy-2,3,4,5-tetrahydrodipicolinate + NADH + H+ (R04198, EC 1.17.1.8). Catalysed by 4-hydroxy-tetrahydrodipicolinate reductase: dapB (KAI37_03091).
  2,3,4,5-Tetrahydrodipicolinate <=> (2S,4S)-4-Hydroxy-2,3,4,5-tetrahydrodipicolinate. 2,3,4,5-Tetrahydrodipicolinate + NADP+ + H2O <=> (2S,4S)-4-Hydroxy-2,3,4,5-tetrahydrodipicolinate + NADPH + H+ (R04199, EC 1.17.1.8). Catalysed by 4-hydroxy-tetrahydrodipicolinate reductase: dapB.
  3-Sulfocatechol <=> 2-Hydroxymuconate. 3-Sulfocatechol + Oxygen + H2O <=> 2-Hydroxymuconate + Sulfite (R07795, EC 1.13.11.2). Catalysed by catechol 2,3-dioxygenase: catE.
  trans-3-Chloro-2-propene-1-ol <=> trans-3-Chloroallyl aldehyde. trans-3-Chloro-2-propene-1-ol + NAD+ <=> trans-3-Chloroallyl aldehyde + NADH + H+ (R05233, EC 1.1.1.1). Catalysed by acetaldehyde dehydrogenase / alcohol dehydrogenase: adhE.
  cis-3-Chloro-2-propene-1-ol <=> cis-3-Chloroallyl aldehyde. cis-3-Chloro-2-propene-1-ol + NAD+ <=> cis-3-Chloroallyl aldehyde + NADH + H+ (R05234, EC 1.1.1.1). Catalysed by acetaldehyde dehydrogenase / alcohol dehydrogenase: adhE.
  3-Vinylcatechol <=> 2-Hydroxy-6-oxoocta-2,4,7-trienoate. 3-Vinylcatechol + Oxygen <=> 2-Hydroxy-6-oxoocta-2,4,7-trienoate (R05404, EC 1.13.11.2). Catalysed by catechol 2,3-dioxygenase: catE.
  4-Chlorocatechol <=> 5-Chloro-2-hydroxymuconic semialdehyde. 4-Chlorocatechol + Oxygen <=> 5-Chloro-2-hydroxymuconic semialdehyde (R05406, EC 1.13.11.2). Catalysed by catechol 2,3-dioxygenase: catE.
  Lactoyl-CoA <=> (S)-Lactate. Lactoyl-CoA + Acetate <=> (S)-Lactate + Acetyl-CoA (R05508, EC 2.8.3.1). Catalysed by propionate CoA-transferase: carA_1 (KAI37_02657).
  1-Hydroxymethylnaphthalene <=> 1-Naphthaldehyde. 1-Hydroxymethylnaphthalene + NAD+ <=> 1-Naphthaldehyde + NADH + H+ (R06917, EC 1.1.1.1). Catalysed by acetaldehyde dehydrogenase / alcohol dehydrogenase: adhE.
  (2-Naphthyl)methanol <=> 2-Naphthaldehyde. (2-Naphthyl)methanol + NAD+ <=> 2-Naphthaldehyde + NADH + H+ (R06927, EC 1.1.1.1). Catalysed by acetaldehyde dehydrogenase / alcohol dehydrogenase: adhE.

Modules complete in this genome:
  Formaldehyde assimilation, ribulose monophosphate pathway (M00345)
